Tyrosine metabolism - Francisella sp. LA112445
KEGG pathway frl00350
Organism: Francisella sp. LA112445 (Prokaryotes > Bacteria > other Gammaproteobacteria > Francisella)
Genes are placed on KEGG's reference pathway by orthology. The organism may not use every step.
Class: Metabolism > Amino acid metabolism

[Reactions]
L-Tyrosine <=> 3-(4-Hydroxyphenyl)pyruvate. L-Tyrosine + 2-Oxoglutarate <=> 3-(4-Hydroxyphenyl)pyruvate + L-Glutamate (R00734, EC 2.6.1.1, 2.6.1.9). Catalysed by aspartate aminotransferase: FIP56_01550, FIP56_02080, FIP56_04860; histidinol-phosphate aminotransferase: hisC (FIP56_06725).
Succinate semialdehyde => Succinate. Succinate semialdehyde + NAD+ + H2O <=> Succinate + NADH + H+ (R00713, EC 1.2.1.16). Catalysed by succinate-semialdehyde dehydrogenase / glutarate-semialdehyde dehydrogenase: FIP56_00585.
Succinate semialdehyde => Succinate. Succinate semialdehyde + NADP+ + H2O <=> Succinate + NADPH + H+ (R00714, EC 1.2.1.16, 1.2.1.79). Catalysed by succinate-semialdehyde dehydrogenase / glutarate-semialdehyde dehydrogenase: FIP56_00585.
3,4-Dihydroxyphenylethyleneglycol <=> 3,4-Dihydroxymandelaldehyde. 3,4-Dihydroxyphenylethyleneglycol + NAD+ <=> 3,4-Dihydroxymandelaldehyde + NADH + H+ (R04880, EC 1.1.1.1). Catalysed by S-(hydroxymethyl)glutathione dehydrogenase / alcohol dehydrogenase: FIP56_02070.
